Mycobacterium tuberculosis H37Rv.seed (wupeng1998/PEAR), a genome-scale metabolic model of Mycobacterium tuberculosis: subsystems with one or two reactions
The model file names no subsystems; reactions are grouped by the subsystem or pathway that their identifiers have in BiGG, VMH, KEGG or MetaCyc, so a group may be only a fragment of its pathway.

- UTP + Glucose-1-phosphate -> PPi + UDP-glucose in the cytosol. UTP:alpha-D-glucose-1-phosphate uridylyltransferase (EC 2.7.7.9), encoded by NP_215508.1.
- H2O + 2 NAD + UDP-glucose <-> 2 NADH + 3 H+ + UDPglucuronate in the cytosol. UDP-glucose:NAD+ 6-oxidoreductase (EC 1.1.1.22), encoded by NP_214836.1.
Subsystem: Pentose and glucuronate interconversions

- NADPH + O2 + H+ + Cyclohexanone -> H2O + NADP + 2-Oxepanone in the cytosol. Cyclohexanone,NADPH:oxygen oxidoreductase (6-hydroxylating 1,2-lactonizing) (EC 1.14.13.22), encoded by NP_215458.1 or NP_217565.1 or NP_215407.1 or NP_215909.1.
Subsystem: Caprolactam degradation

- H2O + PPi -> 2 Phosphate + H+ in the cytosol. diphosphate phosphohydrolase (EC 3.6.1.1), encoded by NP_218145.1.
Subsystem: (aminomethyl)phosphonate degradation

- O2 + L-Gulonolactone -> H2O2 + L-xylo-Hexulonolactone in the cytosol. L-gulono-1,4-lactone:oxygen 2-oxidoreductase (EC 1.1.3.8), encoded by NP_216285.1.
- L-Ascorbate + H+ <-> L-xylo-Hexulonolactone in the cytosol. rxn00449 (EC 1.1.3.8), encoded by NP_216285.1.
Subsystem: Ascorbate and aldarate metabolism

- ATP + Acetate <-> ADP + Acetylphosphate in the cytosol. ATP:acetate phosphotransferase (EC 2.7.2.1, 2.7.2.15), encoded by NP_214923.1.
- Phosphate + Acetyl-CoA <-> CoA + Acetylphosphate in the cytosol. acetyl-CoA:phosphate acetyltransferase (EC 2.3.1.8), encoded by NP_214922.1.
Subsystem: Taurine and hypotaurine metabolism

- H2O + Inositol 1-phosphate -> Phosphate + L-Inositol in the cytosol. 1D-myo-Inositol 1-phosphate phosphohydrolase (EC 3.1.3.25), encoded by NP_217217.1.
- H2O + Inositol 4-phosphate -> Phosphate + L-Inositol in the cytosol. 1D-myo-Inositol 4-phosphate phosphohydrolase (EC 3.1.3.25), encoded by NP_217217.1.
Subsystem: Inositol phosphate metabolism

- H2O + Lauroyl-CoA -> CoA + H+ + ddca in the cytosol. lauroyl-CoA hydrolase (EC 3.1.2.2), encoded by NP_217121.1 or NP_216134.1.
Subsystem: sporopollenin precursors biosynthesis

- L-Glutamate + L-3-Cyanoalanine <-> H2O + gamma-Glutamyl-beta-cyanoalanine in the cytosol. (5-Glutamyl)-peptide:amino-acid 5-glutamyltransferase (EC 2.3.2.2), encoded by NP_216910.1 or NP_215287.1 or NP_215288.2.
Subsystem: Cyanoamino acid metabolism

- H2O + Estrone 3-sulfate <-> Sulfate + H+ + Estrone in the cytosol. Estrone 3-sulfate sulfohydrolase (EC 3.1.6.1, 3.1.6.2), encoded by NP_215225.1 or NP_215177.1 or NP_217816.1 or YP_177923.1.
Subsystem: Steroid hormone biosynthesis

- Pyruvate + L-Aspartate4-semialdehyde -> 2 H2O + H+ + Dihydrodipicolinate in the cytosol. L-Aspartate-4-semialdehyde hydro-lyase (adding pyruvate and cyclizing) (EC 4.2.1.52), encoded by NP_217269.1.
Subsystem: L-lysine biosynthesis I

- Glycerol-3-phosphate + strcoa -> CoA + 1-octadecanoyl-sn-glycerol 3-phosphate in the cytosol. acyl-CoA:sn-glycerol-3-phosphate 1-O-acyltransferase (EC 2.3.1.15), encoded by NP_216067.1 or NP_216998.1.
Subsystem: superpathway of phospholipid biosynthesis I (bacteria)

- H2O + Benzamide -> NH3 + Benzoate in the cytosol. Acylamide aminohydrolase (EC 3.5.1.4), encoded by NP_214994.2.
- H2O + 4-Nitrophenyl phosphate -> Phosphate + PNP in the cytosol. 4-Nitrophenyl phosphate phosphohydrolase (EC 3.1.3.1, 3.1.3.2, 3.1.3.41), encoded by NP_216208.1.
Subsystem: Aminobenzoate degradation

- O2 + H2O2 -> 2 H+ + 2 O2- in the cytosol. Superoxide:superoxide oxidoreductase (EC 1.15.1.1), encoded by NP_214946.1 or NP_218363.1.
Subsystem: superoxide radicals degradation

- L-Malate + Ubiquinone-8 -> Oxaloacetate + Ubiquinol-8 in the cytosol. FAD-dependent malate dehydrogenase (EC 1.1.5.4, 1.1.99.16), encoded by NP_217368.1.
Subsystem: TCA cycle VII (acetate-producers)

- ATP + L-Proline + tRNA(Pro) -> PPi + AMP + 2 H+ + L-Prolyl-tRNA(Pro) in the cytosol. L-Proline:tRNA(Pro) ligase (AMP-forming) (EC 6.1.1.15), encoded by NP_217361.1.
Subsystem: Aminoacyl-tRNA biosynthesis

- NAD + 6-Phospho-D-gluconate -> NADH + CO2 + D-Ribulose5-phosphate in the cytosol. rxn11040 (EC 1.1.1.343, 1.1.1.44), encoded by NP_215638.1 or YP_177848.1.
Subsystem: heterolactic fermentation

- ADP [cytosol] + Phosphate [cytosol] + 4 H+ [extracellular] <-> H2O [cytosol] + ATP [cytosol] + 3 H+ [cytosol]. F(1)-ATPase (EC 3.6.3.14, 7.1.2.2), encoded by NP_215822.1 or NP_215823.1 or NP_215820.1 or NP_215821.1 or (NP_215823.1 and NP_215826.1 and NP_215819.1 and NP_215825.1 and NP_215827.1 and NP_215824.1).
Subsystem: ATP biosynthesis

- 3-Hydroxy-3-(4-methylpent-3-en-1-yl)glutaryl-CoA <-> Acetate + 7-Methyl-3-oxo-6-octenoyl-CoA in the cytosol. 3-hydroxy-3-(4-methylpent-3-en-1-yl)glutaryl-CoA acetate-lyase (7-methyl-3-oxooct-6-enoyl-CoA-forming) (EC 4.1.3.26, 4.1.3.4), encoded by NP_217014.1.
Subsystem: Geraniol degradation

- Acetyl-CoA + N6-Hydroxy-L-lysine -> CoA + N6-Acetyl-N6-hydroxylysine in the cytosol. Acetyl-CoA:N6-hydroxy-L-lysine 6-acetyltransferase (EC 2.3.1.102), encoded by NP_215863.1.
- 2-Oxo-6-aminocaproate -> H2O + H+ + delta1-Piperideine-2-carboxylate in the cytosol. 6-Amino-2-oxohexanoate cyclation, no gene assigned.
Subsystem: Lysine degradation

- L-Alanine <-> D-Alanine in the cytosol. alanine racemase (EC 5.1.1.1), encoded by NP_217940.1.
- ATP + 2 D-Alanine -> ADP + Phosphate + H+ + Ala-Ala in the cytosol. D-AlanineD-Alanine ligase (ADP-forming) (EC 6.3.2.4), encoded by NP_217497.1.
Subsystem: D-Alanine metabolism

- Muconolactone <-> 3-oxoadipate-enol-lactone in the cytosol. 5-oxo-2,5-dihydrofuran-2-acetate delta3-delat2-isomerase (EC 5.3.3.4), encoded by NP_214830.1.
Subsystem: catechol degradation to beta-ketoadipate

- ATP + CoA + Acetoacetate -> PPi + AMP + H+ + Acetoacetyl-CoA in the cytosol. Acetoacetate:CoA ligase (AMP-forming) (EC 6.2.1.16), encoded by NP_216066.1 or NP_216703.1 or NP_215943.1 or NP_217021.1 or YP_177983.1 or NP_215722.1 or NP_216266.1 or NP_214784.1 or NP_217605.1 or NP_218023.1 or NP_215065.1.
- NAD + BDOH <-> NADH + H+ + (-)-acetoin in the cytosol. (R,R)-Butane-2,3-diol:NAD+ oxidoreductase (EC 1.1.1.4), encoded by NP_218243.1.
Subsystem: Butanoate metabolism

- NADH + H+ + Ubiquinone-8 -> NAD + Ubiquinol-8 in the cytosol. dihydronicotinamide adenine dinucleotide-coenzyme Q reductase (EC 1.6.5.2, 1.6.5.3, 1.6.5.9), encoded by NP_217657.1 or NP_216328.1 or NP_216370.1 or NP_214906.1 or NP_214663.1 or NP_218294.1 or NP_215970.1.
- Succinate + Ubiquinone-8 <-> Fumarate + Ubiquinol-8 in the cytosol. fumarate reductase complex (i.e. FRD, involved in anaerobic respiration, repressed in aerobic respiration) (EC 1.3.5.1, 1.3.99.1), encoded by (NP_216071.1 and NP_217834.1 and NP_217833.1 and NP_216070.1) or NP_216069.1 or NP_216068.1 or NP_217836.1 or NP_214761.1 or NP_214762.1 or NP_217835.1.
Subsystem: aerobic respiration I (cytochrome c)

- HMG-CoA <-> Acetyl-CoA + Acetoacetate in the cytosol. (S)-3-hydroxy-3-methylglutaryl-CoA acetoacetate-lyase (acetyl-CoA-forming) (EC 4.1.3.4), encoded by NP_217014.1.
- Succinyl-CoA + Acetoacetate <-> Succinate + Acetoacetyl-CoA in the cytosol. succinyl-CoA:acetoacetate CoA-transferase (EC 2.8.3.5), encoded by NP_217020.1 or NP_217019.1.
Subsystem: Synthesis and degradation of ketone bodies

- H2O + Ala-Ala <-> 2 D-Alanine in the cytosol. D-Ala-D-Ala dipeptidase (EC 3.4.13.22, 3.4.17.14), encoded by NP_215353.1.
Subsystem: vancomycin resistance I

- NAD + CoA + ACTN <-> NADH + Acetyl-CoA + H+ + Acetaldehyde in the cytosol. acetyl-CoA:acetoin O-acetyltransferase (EC 2.3.1.190), encoded by NP_215358.1.
Subsystem: acetoin degradation

- H2O + strcoa -> CoA + H+ + ocdca in the cytosol. Stearoyl-CoA hydrolase (EC 3.1.2.2), encoded by NP_217121.1 or NP_216134.1.
Subsystem: Biosynthesis of unsaturated fatty acids

- Isopentenyldiphosphate + Geranylgeranyl diphosphate -> PPi + H+ + pendp in the cytosol. geranylgeranyl-diphosphate:isopentenyl-diphosphate transtransferase (EC 2.5.1.81), encoded by NP_215504.1.
Subsystem: ophiobolin F biosynthesis

- UDP-N-acetylglucosamine + Undecaprenylphosphate <-> UMP + Undecaprenyl diphospho N-acetyl-glucosamine in the cytosol. UDP-N-acetyl-D-glucosamine:undecaprenyl-phosphate N-acetyl-D-glucosamine phosphotransferase (EC 2.7.8.33), encoded by NP_215818.1.
Subsystem: enterobacterial common antigen biosynthesis

- Homocysteine + S-Methyl-L-methionine <-> 2 L-Methionine + H+ in the cytosol. S-methylmethionine homocysteine transmethylase (EC 2.1.1.10), encoded by NP_216974.1.
Subsystem: L-methionine salvage from L-homocysteine

- ATP + CoA + ocdca -> PPi + AMP + H+ + strcoa in the cytosol. acyl-coenzyme A ligase (EC 6.2.1.3), encoded by NP_216066.1 or NP_216703.1 or NP_215943.1 or NP_217021.1 or YP_177983.1 or NP_215722.1 or NP_216266.1 or NP_214784.1 or NP_217605.1 or NP_218023.1 or NP_215065.1.
- ATP + CoA + Myristic acid -> PPi + AMP + H+ + Myristoyl-CoA in the cytosol. acyl-coenzyme A ligase (EC 6.2.1.3), encoded by NP_216066.1 or NP_216703.1 or NP_215943.1 or NP_217021.1 or YP_177983.1 or NP_215722.1 or NP_216266.1 or NP_214784.1 or NP_217605.1 or NP_218023.1 or NP_215065.1.
Subsystem: long-chain fatty acid activation

- FADH2 + Methacrylyl-CoA -> FAD + H+ + Isobutyryl-CoA in the cytosol. isobutyryl-CoA dehydrogenase (EC 1.3.8.-), encoded by NP_215266.1.
Subsystem: L-valine degradation I

- Fumarate + FADH2 -> FAD + Succinate + H+ in the cytosol. Succinate:(acceptor) oxidoreductase (EC 1.3.99.1), encoded by NP_217833.1 or NP_217834.1 or NP_216070.1 or NP_216071.1.
Subsystem: Carbon fixation pathways in prokaryotes

- H2O + Acrylamide -> NH3 + Acrylate in the cytosol. AMID5 (EC 3.5.1.4), encoded by NP_214994.2.
Subsystem: Styrene degradation

- UDP-glucose + D-glucose-6-phosphate <-> UDP + Trehalose 6-phosphate in the cytosol. UDPglucose:D-glucose-6-phosphate 1-alpha-D-glucosyltransferase (EC 2.4.1.15), encoded by NP_218007.1.
Subsystem: trehalose biosynthesis I

- 3 H+ + 3 Malonyl-CoA + 4-Coumaroyl-CoA -> 4 CoA + 3 CO2 + Isosalipurpol in the cytosol. Malonyl-CoA:4-Coumaroyl-CoA malonyltransferase(cyclizing) (EC 2.3.1.74), encoded by NP_216181.1 or YP_177803.1 or NP_216176.1.
Subsystem: Flavonoid biosynthesis

- S-Dihydroorotate + Ubiquinone-8 -> Orotate + Ubiquinol-8 in the cytosol. (S)-dihydroorotate:quinone oxidoreductase (EC 1.3.3.1, 1.3.5.2), encoded by NP_216655.1.
Subsystem: superpathway of histidine, purine, and pyrimidine biosynthesis

- ATP + Decanoate + ACP -> PPi + AMP + H+ + Decanoyl-ACP in the cytosol. acyl-[acyl-carrier-protein] synthetase  (n-C10:0) (EC 6.2.1.20), encoded by NP_215860.1 or NP_214547.1 or NP_216760.1.
Subsystem: 9-decynoate biosynthesis

- ATP + Sedoheptulose7-phosphate -> ADP + H+ + Sedoheptulose 1,7-bisphosphate in the cytosol. ATP:Sedoheptulose 7-phosphate 1-phosphotransferase (EC 2.7.1.11), encoded by NP_217526.1.
Subsystem: sedoheptulose bisphosphate bypass

- Pyruvate + H+ -> CO2 + Acetaldehyde in the cytosol. pyruvate carboxy-lyase (acetaldehyde-forming) (EC 4.1.1.1), encoded by NP_215368.1.
Subsystem: pyruvate fermentation to ethanol II

- ATP + Formate + GAR -> ADP + Phosphate + H+ + N-Formyl-GAR in the cytosol. glycinamide ribonucleotide transformylase (EC 2.1.2.-), encoded by NP_214903.1.
Subsystem: superpathway of purine nucleotides de novo biosynthesis II

- NADP + D-glucose-6-phosphate <-> NADPH + H+ + 6-phospho-D-glucono-1-5-lactone in the cytosol. D-glucose-6-phosphate:NADP+ 1-oxidoreductase (EC 1.1.1.363, 1.1.1.49), encoded by NP_215963.1 or YP_177789.1.
Subsystem: pentose phosphate pathway (oxidative branch) I

- L-Serine + H+ + Palmitoyl-CoA -> CoA + CO2 + 3-Dehydrosphinganine in the cytosol. Palmitoyl-CoA:L-serine C-palmitoyltransferase (decarboxylating) (EC 2.3.1.50), encoded by NP_214546.1.
Subsystem: Sphingolipid metabolism

- 2 H+ + 4-Amino-2-methyl-5-diphosphomethylpyrimidine + (2R,5Z)-4-methyl-5-[2-(phosphonatooxy)ethylidene]-2,5-dihydro-1,3-thiazole-2-carboxylate -> CO2 + PPi + Thiamine phosphate in the cytosol. thiamin phosphate synthase (EC 2.5.1.3), encoded by NP_214928.1.
Subsystem: thiamine diphosphate biosynthesis I (E. coli)

- 2 H2O + H+ + (2R,5Z)-4-methyl-5-[2-(phosphonatooxy)ethylidene]-2,5-dihydro-1,3-thiazole-2-carboxylate + C-terminal Gly-Gly residue -> 1-deoxy-D-xylulose5-phosphate + Iminoglycine + C-terminal Gly-NH-CH(2)-C(O)SH residue in the cytosol. thiazole synthase (EC 2.8.1.10), encoded by NP_214931.1.
Subsystem: thiazole biosynthesis II (aerobic bacteria)

- H+ + Molybdopterin + Mo-molybdopterin <-> H2O + bis(molybdenum cofactor) in the cytosol. rxn41683_c0, encoded by NP_216969.1.
- 2 GTP + bis(molybdenum cofactor) <-> 2 PPi + bis(guanylyl molybdopterin) cofactor in the cytosol. rxn44539_c0 (EC 2.7.7.77), encoded by NP_216969.1.
Subsystem: bis(guanylyl molybdenum cofactor) biosynthesis

- CTP + Mo-molybdopterin <-> PPi + MCD in the cytosol. molybdenum cofactor cytidylyltransferase (EC 2.7.7.76), encoded by NP_214885.1 or NP_214859.1.
Subsystem: cytidylyl molybdenum cofactor biosynthesis

- L-Lysine + 8-Amino-7-oxononanoate <-> 7-8-Diaminononanoate + Allysine in the cytosol. L-lysine:8-amino-7-oxononanoate aminotransferase (EC 2.6.1.105), encoded by NP_216084.1.
Subsystem: biotin biosynthesis II

- GTP + Mo-molybdopterin <-> PPi + MGD in the cytosol. MobA (EC 2.7.7.77), encoded by NP_216969.1.
Subsystem: guanylyl molybdenum cofactor biosynthesis

- H2O + O2 + D-Lysine <-> NH3 + H2O2 + 2-Oxo-6-aminocaproate in the cytosol. rxn42530_c0, encoded by NP_216421.1.
Subsystem: L-lysine degradation V

- NAD + CoA + Pyruvate -> NADH + CO2 + Acetyl-CoA in the cytosol. pyruvate:NAD+ 2-oxidoreductase (CoA-acetylating) (EC 1.2.1.-, 1.2.1.M10, 1.2.4.1), encoded by NP_216731.1 or NP_214976.1 or NP_216757.3.
Subsystem: pyruvate fermentation to acetate and lactate I

- H2O + Mesaconyl-CoA <-> (2R,3S)-beta-methylmalyl-CoA in the cytosol. RXN-8960 (EC 4.2.1.148), encoded by NP_214730.1.
Subsystem: ethylmalonyl-CoA pathway

- H2O + 1-Hydroxy-2-methyl-2-butenyl 4-diphosphate + Oxidized-flavodoxins <-> 2 H+ + 2-C-methyl-D-erythritol2-4-cyclodiphosphate + Reduced-flavodoxins in the cytosol. rxn43581_c0 (EC 1.17.7.3), encoded by NP_217384.1.
Subsystem: methylerythritol phosphate pathway I

- H2O + (2R)-2-(alpha-D-Glucopyranosyloxy)-3-(phosphonooxy)propanoate <-> Phosphate + (2R)-2-(alpha-D-glucopyranosyloxy)-3-hydroxypropanoate in the cytosol. alpha-D-glucosyl-3-phospho-D-glycerate phosphohydrolase (EC 3.1.3.85), encoded by NP_216935.1.
Subsystem: glucosylglycerate biosynthesis I

- Octanoyl-ACP + Gcv-H <-> H+ + ACP + N(6)-octanoyl-L-lysine residue in the cytosol. octanoyl:GcvH transferase (EC 2.3.1.181), encoded by NP_216733.1.
Subsystem: lipoate biosynthesis and incorporation III (Bacillus)

- Phosphate + Maltotetraose -> Glucose-1-phosphate + Amylotriose in the cytosol. maltodextrin phosphorylase (EC 2.4.1.1), encoded by NP_215844.1.
Subsystem: glycogen degradation I

- H2O2 + 2-Oxo-6-aminocaproate -> H2O + CO2 + 5-Aminopentanoate in the cytosol. RXN-8243, no gene assigned.
Subsystem: L-lysine degradation VII

- UDP-N-acetyl-D-mannosamine + Undecaprenyl diphospho N-acetyl-glucosamine -> N-Acetyl-beta-D-mannosaminyl-1,4-N-acetyl-D- glucosaminyldiphosphoundecaprenol + UDP in the cytosol. UDP-N-acetyl-D-mannosamine:N-acetyl-beta-D-glucosaminyldiphosphoundecaprenol beta-1,4-N-acetylmannosaminyltransferase (EC 2.4.1.187), no gene assigned.
Subsystem: poly(ribitol phosphate) wall teichoic acid biosynthesis I (B. subtilis)

- p-Hydroxybenzaldehyde + H2O + NAD -> NADH + 2 H+ + 4-Hydroxybenzoate in the cytosol. 4-hydroxybenzaldehyde:NAD+ oxidoreductase (EC 1.2.1.28, 1.2.1.64), no gene assigned.
Subsystem: Toluene degradation

- D-Glucose [extracellular] + H+ [extracellular] -> D-Glucose [cytosol] + H+ [cytosol]. D-glucose transport in via proton symport, no gene assigned.
Subsystem: 1,3-propanediol biosynthesis (engineered)

- Isopentenyldiphosphate + Farnesyldiphosphate -> trans,trans,cis-Geranylgeranyl diphosphate + PPi + H+ in the cytosol. Farnesyl diphosphate:Isopentenyl diphosphate farnesyl cistransferase (EC 2.5.1.-), no gene assigned.
Subsystem: rubber biosynthesis

- NADH + NH3 + H+ + Allysine -> H2O + NAD + L-Lysine in the cytosol. L-Lysine:NAD+ 6-oxidoreductase (deaminating) (EC 1.4.1.18), no gene assigned.
Subsystem: Tropane, piperidine and pyridine alkaloid biosynthesis